# Glycerophospholipid metabolism - Colwellia sp. Arc7-635
KEGG pathway cov00564
Organism: Colwellia sp. Arc7-635 (Prokaryotes > Bacteria > other Gammaproteobacteria > Colwellia)
Derived from the reference map by orthology, which does not show that the pathway is active here.
Class: Metabolism > Lipid metabolism

[Phosphatidylethanolamine (PE) biosynthesis, PA => PS => PE (module M00093, complete in this genome)]
1. Phosphatidate => CDP-diacylglycerol. CTP + Phosphatidate <=> Diphosphate + CDP-diacylglycerol (R01799, EC 2.7.7.41). Catalysed by phosphatidate cytidylyltransferase: EKO29_08695.
2. CDP-diacylglycerol => Phosphatidylserine. CDP-diacylglycerol + L-Serine <=> CMP + Phosphatidylserine (R01800, EC 2.7.8.8). Catalysed by CDP-diacylglycerol---serine O-phosphatidyltransferase: EKO29_18850; CDP-diacylglycerol---serine O-phosphatidyltransferase: pssA (EKO29_13850).
3. Phosphatidylserine => Phosphatidylethanolamine. Phosphatidylserine <=> Phosphatidylethanolamine + CO2 (R02055, EC 4.1.1.65). Catalysed by phosphatidylserine decarboxylase: psd (EKO29_01805).

[Further reactions]
* 1,2-Diacyl-sn-glycerol => Phosphatidate. ATP + 1,2-Diacyl-sn-glycerol <=> ADP + Phosphatidate (R02240, EC 2.7.1.107). Catalysed by diacylglycerol kinase (ATP): EKO29_15435, EKO29_02935.
* Phosphatidylcholine => 1-Acyl-sn-glycero-3-phosphocholine. Phosphatidylcholine + H2O <=> 1-Acyl-sn-glycero-3-phosphocholine + Fatty acid (R01315, EC 3.1.1.4). Catalysed by phospholipase A1/A2: EKO29_20130.
* Phosphatidylcholine => 2-Acyl-sn-glycero-3-phosphocholine. Phosphatidylcholine + H2O <=> 2-Acyl-sn-glycero-3-phosphocholine + Fatty acid (R01316, EC 3.1.1.32). Catalysed by phospholipase A1/A2: EKO29_20130.
* sn-Glycero-3-phosphocholine => sn-Glycerol 3-phosphate + Choline. sn-Glycero-3-phosphocholine + H2O <=> Choline + sn-Glycerol 3-phosphate (R01030, EC 3.1.4.46). Catalysed by glycerophosphoryl diester phosphodiesterase: EKO29_01020, EKO29_01800.
* sn-Glycerol 3-phosphate <=> Glycerone phosphate. sn-Glycerol 3-phosphate + NAD+ <=> Glycerone phosphate + NADH + H+ (R00842, EC 1.1.1.94). Catalysed by glycerol-3-phosphate dehydrogenase (NAD(P)+): EKO29_01750.
* 1-Acyl-sn-glycerol 3-phosphate => Phosphatidate. Phosphatidate + CoA <=> 1-Acyl-sn-glycerol 3-phosphate + Acyl-CoA (R02241, EC 2.3.1.51). Catalysed by 1-acyl-sn-glycerol-3-phosphate acyltransferase: EKO29_17745.
* sn-Glycerol 3-phosphate <=> Glycerone phosphate. sn-Glycerol 3-phosphate + NADP+ <=> Glycerone phosphate + NADPH + H+ (R00844, EC 1.1.1.94). Catalysed by glycerol-3-phosphate dehydrogenase (NAD(P)+): EKO29_01750.
* sn-Glycerol 3-phosphate => 1-Acyl-sn-glycerol 3-phosphate. sn-Glycerol 3-phosphate + Acyl-CoA <=> 1-Acyl-sn-glycerol 3-phosphate + CoA (R00851, EC 2.3.1.15). Catalysed by glycerol-3-phosphate O-acyltransferase: plsB (EKO29_19295).
* sn-Glycerol 3-phosphate => CDP-glycerol. CTP + sn-Glycerol 3-phosphate <=> Diphosphate + CDP-glycerol (R00856, EC 2.7.7.39). Catalysed by glycerol-3-phosphate cytidylyltransferase: EKO29_15335.
* sn-Glycerol 3-phosphate => 1-Acyl-sn-glycerol 3-phosphate. Acyl phosphate + sn-Glycerol 3-phosphate <=> 1-Acyl-sn-glycerol 3-phosphate + Orthophosphate (R12241, EC 2.3.1.275). Catalysed by acyl phosphate:glycerol-3-phosphate acyltransferase: plsY (EKO29_03945).
* Phosphatidylserine => 2-Acyl-sn-glycero-3-phosphoserine. Phosphatidylserine + H2O <=> 2-Acyl-sn-glycero-3-phosphoserine + Fatty acid (R04034, EC 3.1.1.32). Catalysed by phospholipase A1/A2: EKO29_20130.
* Phosphatidylethanolamine => 1-Acyl-sn-glycero-3-phosphoethanolamine. Phosphatidylethanolamine + H2O <=> 1-Acyl-sn-glycero-3-phosphoethanolamine + Fatty acid (R02053, EC 3.1.1.4). Catalysed by phospholipase A1/A2: EKO29_20130.
* sn-Glycero-3-phosphoethanolamine => Ethanolamine + sn-Glycerol 3-phosphate. sn-Glycero-3-phosphoethanolamine + H2O <=> Ethanolamine + sn-Glycerol 3-phosphate (R01470, EC 3.1.4.46). Catalysed by glycerophosphoryl diester phosphodiesterase: EKO29_01020, EKO29_01800.
* Phosphatidylethanolamine => 2-Acyl-sn-glycero-3-phosphoethanolamine. Phosphatidylethanolamine + H2O <=> 2-Acyl-sn-glycero-3-phosphoethanolamine + Fatty acid (R02054, EC 3.1.1.32). Catalysed by phospholipase A1/A2: EKO29_20130.
* CDP-diacylglycerol => Phosphatidylglycerophosphate. CDP-diacylglycerol + sn-Glycerol 3-phosphate <=> CMP + Phosphatidylglycerophosphate (R01801, EC 2.7.8.5). Catalysed by CDP-diacylglycerol---glycerol-3-phosphate 3-phosphatidyltransferase: pgsA (EKO29_12170).
* Phosphatidylglycerophosphate => Phosphatidylglycerol. Phosphatidylglycerophosphate + H2O <=> Phosphatidylglycerol + Orthophosphate (R02029, EC 3.1.3.27). Catalysed by phosphatidylglycerophosphatase A: EKO29_16675.
* Phosphatidylglycerol => Cardiolipin. 2 Phosphatidylglycerol <=> Cardiolipin + Glycerol (R07390, EC 2.7.8.-). Catalysed by cardiolipin synthase A/B: cls (EKO29_07040).
* Phosphatidylglycerol => Cardiolipin. Phosphatidylglycerol + Phosphatidylethanolamine <=> Cardiolipin + Ethanolamine (R11062, EC 2.7.8.-). Catalysed by cardiolipin synthase C: EKO29_00755.

[Other genes on the map]
* EKO29_01765: alpha/beta fold hydrolase [K01048; EC 3.1.1.5]

[Modules complete in this genome]
* Phosphatidylethanolamine (PE) biosynthesis, PA => PS => PE (M00093)
